One subsystem of EcuniculiEcunIII-L (maureencarey/paradigm), a genome-scale metabolic model of an organism or community that the file does not name: 13 reactions and 13 genes.
The model file names no subsystems; reactions are grouped by the subsystem or pathway that their identifiers have in BiGG, VMH, KEGG or MetaCyc, so a group may be only a fragment of its pathway.

1. 1 phosphatidylinositol 3 5 bisphosphate 5 phosphatase  yeast specific
   H2O + 0.01 1 Phosphatidyl D myo inositol 3 5 bisphosphate yeast specific => Phosphate + 0.01 Phosphatidyl 1D myo 3 inositol yeast specific  (cytoplasm)
   Genes: M970_031100-t41_1-p1 or M970_081450-t41_1-p1

2. Acyldihydroxyacetonephosphate reductase  yeast specific
   0.01 1 Acyl glycerone 3 phosphate yeast specific + H+ + Nicotinamide adenine dinucleotide phosphate - reduced => 0.01 1 Acyl sn glycerol 3 phosphate + Nicotinamide adenine dinucleotide phosphate  (cytoplasm)
   Genes: M970_100470-t41_1-p1

3. Lipid phosphate phosphatase  yeast specific
   0.01 Diacylglycerol pyrophosphate yeast specific + H2O => H+ + 0.01 Phosphatidate yeast specific + Phosphate  (cytoplasm)
   Genes: M970_101370-t41_1-p1

4. Diacylglycerol pyrophosphate phosphatase  yeast specific
   H2O + 0.01 Phosphatidate yeast specific => 0.01 1 2 Diacylglycerol yeast specific + Phosphate  (cytoplasm)
   Genes: M970_101370-t41_1-p1

5. Diacylglycerol cholinephosphotransferase  yeast specific
   0.01 1 2 Diacylglycerol yeast specific + CDPcholine => CMP + H+ + 0.01 Phosphatidylcholine yeast specific  (cytoplasm)
   Genes: M970_110600-t41_1-p1

6. Ethanolaminephosphotransferase  yeast specific
   0.01 1 2 Diacylglycerol yeast specific + CDPethanolamine => CMP + H+ + 0.01 Phosphatidylethanolamine yeast specific  (cytoplasm)
   Genes: M970_110600-t41_1-p1

7. CDP Diacylglycerol synthetase  yeast specific
   CTP + H+ + 0.01 Phosphatidate yeast specific => 0.01 CDPdiacylglycerol yeast specific + Diphosphate  (cytoplasm)
   Genes: M970_051250-t41_1-p1

8. Phosphatidylinositol synthase  yeast specific
   0.01 CDPdiacylglycerol yeast specific + Myo-Inositol => CMP + H+ + 0.01 Phosphatidyl 1D myo inositol yeast specific  (cytoplasm)
   Genes: M970_010840-t41_1-p1

9. 1 phosphatidylinositol 3 kinase  yeast specific
   ATP + 0.01 Phosphatidyl 1D myo inositol yeast specific => ADP + H+ + 0.01 Phosphatidyl 1D myo 3 inositol yeast specific  (cytoplasm)
   Genes: M970_021090-t41_1-p1 or M970_110420-t41_1-p1

10. Phosphatidylinositol 4 kinase  yeast specific
   ATP + 0.01 Phosphatidyl 1D myo inositol yeast specific => ADP + H+ + 0.01 Phosphatidyl 1D myo 4 inositol yeast specific  (cytoplasm)
   Genes: M970_031030-t41_1-p1 or M970_110420-t41_1-p1

11. Phosphatidylinositol 4 phosphate 5 kinase  yeast specfic
   ATP + 0.01 Phosphatidyl 1D myo 4 inositol yeast specific => ADP + H+ + 0.01 1 Phosphatidyl D myo inositol 4 5 bisphosphate yeast specific  (cytoplasm)
   Genes: M970_030260-t41_1-p1

12. 1 phosphatidylinositol 4 5 bisphosphate 5 phosphatase  yeast specific
   H2O + 0.01 1 Phosphatidyl D myo inositol 4 5 bisphosphate yeast specific => Phosphate + 0.01 Phosphatidyl 1D myo 4 inositol yeast specific  (cytoplasm)
   Genes: M970_081450-t41_1-p1 or M970_101300-t41_1-p1

13. CDP diacylglycerol  serine O phosphatidyltransferae  yeast specific  mitochondrial
   0.01 CDPdiacylglycerol yeast specific [cytoplasm] + Glycerol 3-phosphate [cytoplasm] => CMP [cytoplasm] + H+ [cytoplasm] + 0.01 Phosphatidylglycerophosphate yeast specific [mitochondrion]
   Genes: M970_110840-t41_1-p1

Genes: M970_031100-t41_1-p1, M970_081450-t41_1-p1, M970_021090-t41_1-p1, M970_110420-t41_1-p1, M970_110600-t41_1-p1, M970_101300-t41_1-p1, M970_100470-t41_1-p1, M970_101370-t41_1-p1, M970_010840-t41_1-p1, M970_051250-t41_1-p1, M970_030260-t41_1-p1, M970_031030-t41_1-p1, M970_110840-t41_1-p1

Subsystem: Phospholipid Biosynthesis